One subsystem of Path2Models BMID000000141061, a genome-scale metabolic model of Chlamydia trachomatis serovar A (strain HAR-13 / ATCC VR-571B): 1 reaction and 2 genes.
The model assigns no subsystems; reactions are grouped by the KEGG pathway of their KEGG reaction, so a group may be only a fragment of its pathway. Arrows are two-way because the pipeline did not curate directions.

1. D-alanine:D-alanine ligase (ADP-forming), EC 6.3.2.4
   H(+) + D-alanyl-D-alanine + ADP + phosphate ⇌ 2 D-alanine zwitterion + ATP  (intracellular)
   Genes: CTA_0832 or MetaCyc_GJU4_811_MONOMER

Subsystem: D-Alanine metabolism